Pyrimidine synthesis in Lachnospiraceae bacterium 3 1 57FAA CT1
Subsystem of AGORA2 Lachnospiraceae bacterium 3 1 57FAA CT1, a genome-scale metabolic model of Lachnospiraceae bacterium 3 1 57FAA CT1, version 2.01. It holds 12 reactions and 19 genes.
Reactions are grouped by the subsystem they have in other AGORA2 strains.

- 2 ATP + L-glutamine + H2O + Bicarbonate -> 2 ADP + Carbamoyl phosphate + L-glutamate + 2 H+ + phosphate in the cytoplasm. Carbamoyl-Phosphate Synthase (Glutamine-Hydrolysing) (EC 6.3.5.5), encoded by (HMPREF0994_RS30655 or HMPREF0994_RS03735) and HMPREF0994_RS30660.
- L-aspartate + Carbamoyl phosphate -> N-Carbamoyl-L-aspartate + H+ + phosphate in the cytoplasm. aspartate carbamoyltransferase (EC 2.1.3.2), encoded by HMPREF0994_RS05730 or HMPREF0994_RS05735.
- (S)-dihydroorotate + H2O <-> N-Carbamoyl-L-aspartate + H+ in the cytoplasm. Dihydroorotase (EC 3.5.2.3), encoded by HMPREF0994_RS21590.
- ATP + L-glutamine + H2O + UTP -> ADP + CTP + L-glutamate + 2 H+ + phosphate in the cytoplasm. CTP Synthase (Glutamine) (EC 6.3.4.2), encoded by HMPREF0994_RS15725.
- (S)-dihydroorotate + Ubiquinone-8 -> Orotate + Ubiquinol-8 in the cytoplasm. dihydoorotic acid dehydrogenase (quinone8) (EC 1.3.5.2), encoded by HMPREF0994_RS21580 and HMPREF0994_RS21585.
- Orotate + 5-Phospho-alpha-D-ribose 1-diphosphate -> Orotidine 5-phosphate + Diphosphate in the cytoplasm. Orotidine-5-phosphate pyrophosphate phosphoribosyltransferase (EC 2.4.2.10), encoded by HMPREF0994_RS31165.
- H+ + Orotidine 5-phosphate -> CO2 + UMP in the cytoplasm. Orotidine-5-Phosphate Decarboxylase (EC 4.1.1.23), encoded by HMPREF0994_RS31170.
- (S)-dihydroorotate + Menaquinone 8 -> Menaquinol 8 + Orotate in the cytoplasm. dihydroorotic acid (menaquinone-8) (EC 1.3.5.2), encoded by HMPREF0994_RS21580 and HMPREF0994_RS21585.
- ATP + Uridine -> ADP + H+ + UMP in the cytoplasm. Uridine Kinase (ATP:Uridine) (EC 2.7.1.213, 2.7.1.48), encoded by HMPREF0994_RS05940.
- GTP + Uridine -> GDP + H+ + UMP in the cytoplasm. uridine kinase (GTP:Uridine) (EC 2.7.1.48), encoded by HMPREF0994_RS05940.
- ITP(3-) + Uridine -> H+ + IDP(3-) + UMP in the cytoplasm. uridine kinase (ITP:Uridine) (EC 2.7.1.48), encoded by HMPREF0994_RS05940.
- alpha-D-Ribose 5-phosphate + uracil <-> H2O + Pseudouridine 5-phosphate in the cytoplasm. yUMP synthetase (EC 4.2.1.70), encoded by (HMPREF0994_RS28090 and (HMPREF0994_RS19950 or HMPREF0994_RS10440)) or unknown genes and (HMPREF0994_RS03210 or HMPREF0994_RS01245) and unknown gene and HMPREF0994_RS01585 and HMPREF0994_RS01635).